One subsystem of SRR9275069.asm1 (Gibbons-Lab/2021_microbiome_course_data), a genome-scale metabolic model of an organism or community that the file does not name: 5 reactions and 3 genes.
The model file names no subsystems; reactions are grouped by the subsystem or pathway that their identifiers have in BiGG, VMH, KEGG or MetaCyc, so a group may be only a fragment of its pathway.

1. Methylcrotonoyl-CoA carboxylase, EC 6.4.1.4
   3-Methylbut-2-enoyl-CoA + ATP + Bicarbonate -> 3-Methylglutaconyl-CoA + ADP + H+ + Phosphate  (cytosol)
   Genes: k141_46_7 or (k141_46_7 and k141_46_8)

2. Methylglutaconyl-CoA hydratase, EC 4.2.1.18
   3-Methylglutaconyl-CoA + H2O <-> Hydroxymethylglutaryl CoA  (cytosol)

3. 2-oxoisovalerate dehydrogenase (acylating; 4-methyl-2-oxopentaoate), EC 1.2.1.25
   4-Methyl-2-oxopentanoate + CoA + NAD+ <-> CO2 + Isovaleryl-CoA + NADH  (cytosol)
   Genes: k141_31_117

4. 2-oxoisovalerate dehydrogenase (acylating; 3-methyl-2-oxobutanoate), EC 1.2.1.25
   3-Methyl-2-oxobutanoate + CoA + NAD+ -> CO2 + Isobutyryl-CoA + NADH  (cytosol)
   Genes: k141_31_117

5. 2-oxoisovalerate dehydrogenase (acylating; 3-methyl-2-oxopentanoate), EC 1.2.1.25
   (S)-3-Methyl-2-oxopentanoate + CoA + NAD+ -> 2-Methylbutanoyl-CoA + CO2 + NADH  (cytosol)
   Genes: k141_31_117

Subsystem: Valine, leucine and isoleucine degradation